A KEGG organism pathway
Organism: Streptomyces nigra (Prokaryotes > Bacteria > Actinomycetota > Streptomyces)
The steps and any description are KEGG's general ones. This genome's genes are matched to them by orthology.
Only part of this genome's gene assignments is listed here.

Reaction sequence 1
1. Nitrate => Nitrite. Nitrite + Acceptor + H2O <=> Nitrate + Reduced acceptor (R00798, EC 1.7.99.-). Catalysed by nitrate reductase / nitrite oxidoreductase, beta subunit: DC008_28675. Alternatively: Nitrate + Hydroquinone <=> Nitrite + Quinone + H2O (R09497, EC 1.7.5.1). Catalysed by nitrate reductase / nitrite oxidoreductase, beta subunit: DC008_28675.
2. Nitrite => Ammonia. Ammonia + 3 NAD+ + 2 H2O <=> Nitrite + 3 NADH + 3 H+ (R00787, EC 1.7.1.15). Catalysed by nitrite reductase (NADH) large subunit: DC008_10585; nitrite reductase (NADH) small subunit: nirD (DC008_10590).

Name of this pathway: Nitrogen cycle - Streptomyces nigra
KEGG pathway snz01310
Class: Pathway map
